One subsystem of Psychrobacter_sp_S18_bc14_testmultiplegenomes (TheMEMOLab/SalmonMicrobialGenomeAtlas_SMGA), a genome-scale metabolic model of an organism or community that the file does not name: 10 reactions and 8 genes.

reaction | equation | compartment | EC | gene rule | PMID
ATP:2-deoxy-5-hydroxymethylcytidine-5-diphosphate phosphotransferase | 2-Deoxy-5-hydroxymethylcytidine-5-diphosphate + ATP <=> 2-Deoxy-5-hydroxymethylcytidine-5-triphosphate + ADP | cytosol | - | Psychrobacter_sp._S18_bc14__testmultiplegenomes.RAST.CDS.1403 | -
Cytosine Deaminase | cytosine + H2O + H+ => Ammonium + uracil | cytosol | 3.5.4.1 | Psychrobacter_sp._S18_bc14__testmultiplegenomes.RAST.CDS.1741 | -
DUTP Diphosphatase | dUTP + H2O => dUMP + H+ + Diphosphate | cytosol | 3.6.1.-, 3.6.1.23, 3.6.1.9 | Psychrobacter_sp._S18_bc14__testmultiplegenomes.RAST.CDS.3241 | -
5-Nucleotidase (dUMP) | dUMP + H2O => Deoxyuridine + phosphate | cytosol | 3.1.3.5, 3.1.3.89 | Psychrobacter_sp._S18_bc14__testmultiplegenomes.RAST.CDS.1387 or Psychrobacter_sp._S18_bc14__testmultiplegenomes.RAST.CDS.1387 or Psychrobacter_sp._S18_bc14__testmultiplegenomes.RAST.CDS.2003 or (Psychrobacter_sp._S18_bc14__testmultiplegenomes.RAST.CDS.2624 or Psychrobacter_sp._S18_bc14__testmultiplegenomes.RAST.CDS.2623) | -
5-Methylcytosine aminohydrolase | 5-Methylcytosine + H2O + H+ => Ammonium + Thymine | cytosol | - | Psychrobacter_sp._S18_bc14__testmultiplegenomes.RAST.CDS.1741 | -
5-Nucleotidase (dCMP) | dCMP + H2O => Deoxycytidine + phosphate | cytosol | 3.1.3.5, 3.1.3.89 | Psychrobacter_sp._S18_bc14__testmultiplegenomes.RAST.CDS.1387 or Psychrobacter_sp._S18_bc14__testmultiplegenomes.RAST.CDS.2003 or (Psychrobacter_sp._S18_bc14__testmultiplegenomes.RAST.CDS.2624 or Psychrobacter_sp._S18_bc14__testmultiplegenomes.RAST.CDS.2623) | -
5-Nucleotidase (CMP) | CMP + H2O => Cytidine + phosphate | cytosol | 3.1.3.5, 3.1.3.91 | (Psychrobacter_sp._S18_bc14__testmultiplegenomes.RAST.CDS.2624 or Psychrobacter_sp._S18_bc14__testmultiplegenomes.RAST.CDS.2623) or Psychrobacter_sp._S18_bc14__testmultiplegenomes.RAST.CDS.2003 or Psychrobacter_sp._S18_bc14__testmultiplegenomes.RAST.CDS.1387 | -
5-Nucleotidase (dTMP) | dTMP + H2O => phosphate + Thymidine | cytosol | 3.1.3.35, 3.1.3.5, 3.1.3.89 | (Psychrobacter_sp._S18_bc14__testmultiplegenomes.RAST.CDS.2624 or Psychrobacter_sp._S18_bc14__testmultiplegenomes.RAST.CDS.2623) or Psychrobacter_sp._S18_bc14__testmultiplegenomes.RAST.CDS.2003 or Psychrobacter_sp._S18_bc14__testmultiplegenomes.RAST.CDS.1387 | -
P1,P4-Bis(5-nucleosyl)-tetraphosphate nucleotidohydrolase | H2O + P1,P4-Bis(5-uridyl) tetraphosphate; UppppU <=> 2 H+ + UMP + UTP | cytosol | - | Psychrobacter_sp._S18_bc14__testmultiplegenomes.RAST.CDS.962 | -
5-Nucleotidase (UMP) | H2O + UMP => phosphate + Uridine | cytosol | 3.1.3.5 | (Psychrobacter_sp._S18_bc14__testmultiplegenomes.RAST.CDS.2624 or Psychrobacter_sp._S18_bc14__testmultiplegenomes.RAST.CDS.2623) or Psychrobacter_sp._S18_bc14__testmultiplegenomes.RAST.CDS.2003 or Psychrobacter_sp._S18_bc14__testmultiplegenomes.RAST.CDS.1387 | -

Genes: Psychrobacter_sp._S18_bc14__testmultiplegenomes.RAST.CDS.1403, Psychrobacter_sp._S18_bc14__testmultiplegenomes.RAST.CDS.1741, Psychrobacter_sp._S18_bc14__testmultiplegenomes.RAST.CDS.3241, Psychrobacter_sp._S18_bc14__testmultiplegenomes.RAST.CDS.1387, Psychrobacter_sp._S18_bc14__testmultiplegenomes.RAST.CDS.2003, Psychrobacter_sp._S18_bc14__testmultiplegenomes.RAST.CDS.2624, Psychrobacter_sp._S18_bc14__testmultiplegenomes.RAST.CDS.2623, Psychrobacter_sp._S18_bc14__testmultiplegenomes.RAST.CDS.962

Subsystem: Pyrimidine catabolism